Cardiolipin Biosynthesis CL(18:4(6Z,9Z,12Z,15Z)/18:4(6Z,9Z,12Z,15Z)/20:3(11Z,14Z,17Z)/14:0) (SMP0220134)

Organism: Homo sapiens
Category: Metabolite Pathway / Metabolic

Summary
Cardiolipin (CL) is an important component of the inner mitochondrial membrane where it constitutes about 20% of the total lipid composition. It is essential for the optimal function of numerous enzymes that are involved in mitochondrial energy metabolism (Wikipedia). Cardiolipin biosynthesis occurs mainly in the mitochondria, but there also exists an alternative synthesis route for CDP-diacylglycerol that takes place in the endoplasmic reticulum. This second route may supplement this pathway. All membrane-localized enzymes are coloured dark green in the image. First, dihydroxyacetone phosphate (or glycerone phosphate) from glycolysis is used by the cytosolic enzyme glycerol-3-phosphate dehydrogenase [NAD(+)] to synthesize sn-glycerol 3-phosphate. Second, the mitochondrial outer membrane enzyme glycerol-3-phosphate acyltransferase esterifies an acyl-group to the sn-1 position of sn-glycerol 3-phosphate to form 1-acyl-sn-glycerol 3-phosphate (lysophosphatidic acid or LPA). Third, the enzyme 1-acyl-sn-glycerol-3-phosphate acyltransferase converts LPA into phosphatidic acid (PA or 1,2-diacyl-sn-glycerol 3-phosphate) by esterifying an acyl-group to the sn-2 position of the glycerol backbone. PA is then transferred to the inner mitochondrial membrane to continue cardiolipin synthesis. Fourth, magnesium-dependent phosphatidate cytidylyltransferase catalyzes the conversion of PA into CDP-diacylglycerol. Fifth, CDP-diacylglycerol--glycerol-3-phosphate 3-phosphatidyltransferase synthesizes phosphatidylglycerophosphate (PGP). Sixth, phosphatidylglycerophosphatase and protein-tyrosine phosphatase dephosphorylates PGP to form phosphatidylglycerol (PG). Last, cardiolipin synthase catalyzes the synthesis of cardiolipin by transferring a phosphatidyl group from a second CDP-diacylglycerol to PG. It requires a divalent metal cation cofactor.

Reactions among these elements
1. Dihydroxyacetone phosphate + NADH => Glycerol 3-phosphate + NAD; catalyst: Glycerol-3-phosphate dehydrogenase [NAD(+)], cytoplasmic (GPD1)
2. Stearidonoyl-CoA + Glycerol 3-phosphate => Coenzyme A + LysoPA(18:4(6Z,9Z,12Z,15Z)/0:0); catalyst: Glycerol-3-phosphate acyltransferase (GPAM)
3. LysoPA(18:4(6Z,9Z,12Z,15Z)/0:0) + Stearidonoyl-CoA => Coenzyme A + PA(18:4(6Z,9Z,12Z,15Z)/18:4(6Z,9Z,12Z,15Z)); catalyst: 1-Acyl-sn-glycerol-3-phosphate acyltransferase epsilon

Proteins
Glycerol-3-phosphate dehydrogenase [NAD(+)], cytoplasmic (GPD1, P21695); 1-Acyl-sn-glycerol-3-phosphate acyltransferase epsilon (AGPAT5, Q9NUQ2); Phosphatidate cytidylyltransferase 2 (CDS2, O95674); CDP-diacylglycerol--glycerol-3-phosphate 3-phosphatidyltransferase, mitochondrial (PGS1, Q32NB8); Phosphatidylglycerophosphatase and protein-tyrosine phosphatase 1 (PTPMT1, Q8WUK0); Cardiolipin synthase (CRLS1, Q9UJA2); Glycerol-3-phosphate acyltransferase

Genes in the diagram
GPAM

Metabolites
Coenzyme A; Cytidine monophosphate; Cytidine triphosphate; Dihydroxyacetone phosphate; Glycerol 3-phosphate; Hydrogen Ion; LysoPA(18:4(6Z,9Z,12Z,15Z)/0:0); NAD; NADH; PA(18:4(6Z,9Z,12Z,15Z)/18:4(6Z,9Z,12Z,15Z)); PG(16:0/16:0); Phosphate; Pyrophosphate; Stearidonoyl-CoA; Water

References
PMID 16678169, PMID 21173190, PMID 22409430, PMID 18238778, PMID 16460752, PMID 24549054, PMID 7772607, PMID 14702039, PMID 17974005